One subsystem of AGORA2 Campylobacter jejuni subsp jejuni S3, a genome-scale metabolic model of Campylobacter jejuni subsp jejuni S3, version 2.01: 5 reactions and 4 genes.

- L-cysteinylglycine + H2O -> L-cysteine + Glycine in the cytosol. Alanyl Aminopeptidase (Cys-Gly) (EC 3.4.11.1, 3.4.11.2, 3.4.11.23, 3.4.13.-, 3.4.13.18), encoded by CJS3_RS08540 or CJS3_RS04785 or CJS3_RS05070.
- ATP + L-cysteine + L-glutamate -> ADP + gamma-L-Glutamyl-L-cysteine + H+ + phosphate in the cytosol. Gamma-Glutamylcysteine Synthetase (EC 6.3.2.2), no gene assigned.
- ATP + gamma-L-Glutamyl-L-cysteine + Glycine -> ADP + Reduced glutathione + H+ + phosphate in the cytosol. Glutathione Synthetase (EC 6.3.2.3), no gene assigned.
- L-cysteinylglycine + L-glutamate -> Reduced glutathione + H2O in the cytosol. Gamma-glutamyltransferase (EC 2.3.2.2), no gene assigned.
- N1,N8-Bis(glutathionyl)spermidine + Hydroperoxide <-> H2O + ROH + Trypanothione disulfide in the cytosol. trypanothione:hydroperoxide oxidoreductase, encoded by WP_002876230.1.

Subsystem: Glutathione metabolism